Path2Models BMID000000142717: Lipoic acid metabolism
Organism: Pseudomonas aeruginosa NCGM2.S1
4 reactions and 2 genes.
The model assigns no subsystems; reactions are grouped by the KEGG pathway of their KEGG reaction, so a group may be only a fragment of its pathway. Arrows are two-way because the pipeline did not curate directions.

1. protein N6-(octanoyl)lysine:sulfur sulfurtransferase (MNXR60506_i), EC 2.8.1.8
   2 5'-deoxyadenosine + 2 L-methionine zwitterion + a [lipoyl-carrier protein] N6-lipoyl-L-lysine ⇌ 2 S-adenosyl-L-methionine + Protein N6-(octanoyl)lysine + 2 a sulfur acceptor  (intracellular)
   Genes: NCGM2_5195

2. octanoyl-[acp]:protein N6-octanoyltransferase (MNXR48828_i), EC 2.3.1.181
   apoprotein + octanoyl-[acyl-carrier protein] ⇌ Protein N6-(octanoyl)lysine + holo-[acyl-carrier protein]  (intracellular)
   Genes: NCGM2_5196

3. lipoyl-[acp]:protein N6-lipoyltransferase (MNXR60508_i), EC 2.3.1.181
   holo-[acyl-carrier protein] + a [lipoyl-carrier protein] N6-lipoyl-L-lysine ⇌ Lipoyl-[acp] + apoprotein  (intracellular)
   Genes: NCGM2_5196

4. octanoyl-[acp]:sulfur sulfurtransferase (MNXR60507_i), EC 2.8.1.8
   2 5'-deoxyadenosine + 2 L-methionine zwitterion + Lipoyl-[acp] ⇌ 2 S-adenosyl-L-methionine + 2 a sulfur acceptor + octanoyl-[acyl-carrier protein]  (intracellular)
   Genes: NCGM2_5195

Genes: NCGM2_5195, NCGM2_5196